AGORA2 Propionibacterium freudenreichii subsp shermanii CIRM BIA1: Valine, leucine, and isoleucine metabolism
Organism: Propionibacterium freudenreichii subsp shermanii CIRM BIA1
36 reactions and 23 genes.
Reactions are grouped by the subsystem they have in other AGORA2 strains.

1. 3-hydroxyisobutyryl-CoA hydrolase, EC 3.1.2.4
   (S)-3-Hydroxyisobutyryl-CoA + H2O -> 3-hydroxy-2-methylpropanoate + CoA + H+  (cytoplasm)
   Genes: g.3231.peg.1909

2. 3 hydroxyisobutyrate dehydrogenase, EC 1.1.1.31
   3-hydroxy-2-methylpropanoate + NAD+ -> 2-methyl-3-oxopropanoate + H+ + NADH  (cytoplasm)
   Genes: g.3231.peg.1394

3. methylmalonate-semialdehyde dehydrogenase, EC 1.2.1.27
   2-methyl-3-oxopropanoate + CoA + NAD+ -> CO2 + NADH + Propanoyl-CoA  (cytoplasm)
   Genes: g.3231.peg.867

4. 3-methylbutanoyl-CoA:enzyme N6-(dihydrolipoyl)lysine, EC 2.3.1.168
   dihydrolipoamide + Isovaleryl-CoA <-> S-(2-Methylbutanoyl)-dihydrolipoamide + CoA  (cytoplasm)
   Genes: g.3231.peg.692

5. (S)-2-methylbutanoyl-CoA:enzyme N6-(dihydrolipoyl)lysine S-(2-methylbutanoyl)transferase, EC 2.3.1.168
   2-methylbutanoyl-CoA(4-) + dihydrolipoamide <-> S-(2-Methylbutanoyl)-dihydrolipoamide + CoA  (cytoplasm)
   Genes: g.3231.peg.692

6. dihydroxy-acid dehydratase (2,3-dihydroxy-3-methylbutanoate), EC 4.2.1.9
   (R)-2,3-Dihydroxy-3-methylbutanoate -> 3-methyl-2-oxobutanoate + H2O  (cytoplasm)
   Genes: 754252.3.1820.peg

7. 3-methyl-2-oxobutanoate synthase, EC 2.3.3.13, 4.1.3.12
   3-Carboxy-3-hydroxy-4-methylpentanoate + CoA + H+ <-> 3-methyl-2-oxobutanoate + Acetyl-CoA + H2O  (cytoplasm)
   Genes: 754252.3.888.peg

8. Valine Transaminase, EC 2.6.1.42, 2.6.1.6
   2-Oxoglutarate + L-valine <-> 3-methyl-2-oxobutanoate + L-glutamate  (cytoplasm)
   Genes: 754252.3.1317_18.peg

9. Valine-pyruvate aminotransferase, reversible, EC 2.6.1.66
   Pyruvate + L-valine <-> 3-methyl-2-oxobutanoate + L-alanine  (cytoplasm)
   Genes: 754252.3.496.peg

10. Isoleucine Transaminase, EC 2.6.1.42
   2-Oxoglutarate + L-isoleucine <-> 3-methyl-2-oxopentanoate + L-glutamate  (cytoplasm)
   Genes: 754252.3.1317_18.peg

11. 2-oxoisovalerate dehydrogenase (acylating; 3-methyl-2-oxopentanoate), EC 1.2.1.25
   3-methyl-2-oxopentanoate + CoA + NAD+ -> 2-methylbutanoyl-CoA(4-) + CO2 + NADH  (cytoplasm)

12. (S)-2-methylbutanoyl-CoA:oxygen 2,3-oxidoreductase, EC 1.3.8.1
   2 2-methylbutanoyl-CoA(4-) + O2 -> 2 2-methylcrotonoyl-CoA(4-) + 2 H2O  (cytoplasm)
   Genes: g.3231.peg.1612

13. Leucine Transaminase, EC 2.6.1.42, 2.6.1.6, 2.6.1.67
   2-Oxoglutarate + L-leucine <-> 4-methyl-2-oxopentanoate + L-glutamate  (cytoplasm)
   Genes: 754252.3.1317_18.peg

14. citramalate synthase
   Acetyl-CoA + H2O + Pyruvate -> (R)-2-Methylmalate + CoA + H+  (cytoplasm)
   Genes: 754252.3.1316.peg

15. 2-methylpropanoyl-coa[c]:enzyme N6-(dihydrolipoyl)lysine, EC 2.3.1.168
   dihydrolipoamide + isobutyryl-CoA(4-) <-> S-(2-Methylpropanoyl)-dihydrolipoamide + CoA  (cytoplasm)
   Genes: g.3231.peg.692

16. (2R,3S)-3-methylmalate:NAD+ oxidoreductase
   D-erythro-3-Methylmalate + NAD+ -> 2-Oxobutanoate + CO2 + NADH  (cytoplasm)
   Genes: 754252.3.1318.peg

17. (S)-2-Aceto-2-hydroxybutanoate pyruvate-lyase (carboxylating), EC 2.2.1.6
   2-Oxobutanoate + Hydroxy ethyl Thiamin diphosphate <-> (S)-2-Aceto-2-hydroxybutanoate + Thiamine diphosphate  (cytoplasm)
   Genes: 754252.3.1323_7.peg or 754252.3.1324_6.peg

18. (S)-2-Aceto-2-hydroxybutanoate isomerase, EC 1.1.1.86, 5.4.99.3
   (S)-2-Aceto-2-hydroxybutanoate <-> (R)-3-Hydroxy-3-methyl-2-oxopentanoate  (cytoplasm)
   Genes: g.3231.peg.477

19. (R)-2,3-Dihydroxy-3-methylpentanoate:NADP+ oxidoreductase, EC 1.1.1.86
   (R)-2,3-Dihydroxy-3-methylpentanoate + NADP+ <-> (R)-3-Hydroxy-3-methyl-2-oxopentanoate + H+ + NADPH  (cytoplasm)
   Genes: g.3231.peg.477

20. ketol-acid reductoisomerase (2-Acetolactate), EC 1.1.1.86
   (S)-2-Aceto-2-hydroxybutanoate + H+ + NADPH <-> (R)-2,3-Dihydroxy-3-methylpentanoate + NADP+  (cytoplasm)
   Genes: 754252.3.1322.peg

21. Dihydroxy-acid dehydratase (2,3-dihydroxy-3-methylpentanoate), EC 4.2.1.9
   (R)-2,3-Dihydroxy-3-methylpentanoate -> 3-methyl-2-oxopentanoate + H2O  (cytoplasm)
   Genes: 754252.3.1820.peg

22. pyruvatethiamin diphosphate acetaldehydetransferase, EC 2.2.1.6
   H+ + Pyruvate + Thiamine diphosphate -> CO2 + Hydroxy ethyl Thiamin diphosphate  (cytoplasm)
   Genes: g.3231.peg.567 and g.3231.peg.447

23. 2-Acetolactate pyruvate-lyase (carboxylating), EC 2.2.1.6
   (S)-2-Acetolactate + Thiamine diphosphate <-> Hydroxy ethyl Thiamin diphosphate + Pyruvate  (cytoplasm)
   Genes: 754252.3.1323_7.peg or 754252.3.1324_6.peg

24. Lipoamide synthase, EC 1.2.4.1
   S-Acetyldihydrolipoamide + Thiamine diphosphate -> Hydroxy ethyl Thiamin diphosphate + lipoamide  (cytoplasm)
   Genes: g.3231.peg.2201 or (unknown gene and g.3231.peg.1076)

25. 3-isopropylmalate dehydrogenase (EC 1.1.1.85)
   3-Carboxy-2-hydroxy-4-methylpentanoate + NAD+ <-> 3-Carboxy-4-methyl-2-oxopentanoate + H+ + NADH  (cytoplasm)
   Genes: 754252.3.1318.peg

26. 2-Oxo-4-methyl-3-carboxypentanoate decarboxylation, EC 1.1.1.85
   3-Carboxy-4-methyl-2-oxopentanoate + H+ -> 4-methyl-2-oxopentanoate + CO2  (cytoplasm)

27. 3-isopropylmalate dehydratase, EC 4.2.1.33
   3-Carboxy-2-hydroxy-4-methylpentanoate <-> 2-Isopropylmaleate + H2O  (cytoplasm)
   Genes: 754252.3.1311_16.peg or 754252.3.1312_15.peg

28. 2-isopropylmalate hydratase, EC 4.2.1.33
   2-Isopropylmaleate + H2O <-> 3-Carboxy-3-hydroxy-4-methylpentanoate  (cytoplasm)
   Genes: 754252.3.1311_16.peg or 754252.3.1312_15.peg

29. ketol-acid reductoisomerase (2,3-dihydroxy-3-methylbutanoate), EC 1.1.1.86
   (R)-2,3-Dihydroxy-3-methylbutanoate + NADP+ <-> (S)-2-Acetolactate + H+ + NADPH  (cytoplasm)
   Genes: 754252.3.1322.peg

30. (S)-2-Acetolactate isomerase, EC 5.4.99.3, 1.1.1.86
   (S)-2-Acetolactate <-> 2-Oxo-3-hydroxyisovalerate  (cytoplasm)
   Genes: 754252.3.1322.peg

31. ketol-acid reductoisomerase (2,3-dihydroxy-3-methylbutanoate), EC 1.1.1.86
   (R)-2,3-Dihydroxy-3-methylbutanoate + NADP+ <-> 2-Oxo-3-hydroxyisovalerate + H+ + NADPH  (cytoplasm)
   Genes: 754252.3.1322.peg

32. Leucine oxidation by gut bacteria
   2 H2O + 3 L-leucine -> CO2 + 2 Isocaproate + Isovalerate, 3-Methylbutanoate + 3 Ammonium  (cytoplasm)

33. 2-Methylacetyl-CoA thiolase, EC 2.3.1.16
   2-methylacetoacetyl-CoA(4-) + CoA -> Acetyl-CoA + Propanoyl-CoA  (cytoplasm)
   Genes: g.3231.peg.1122

34. Methylmalonyl Coenzyme A Decarboxylase, EC 4.1.1.9
   H+ + (S)-methylmalonyl-CoA(5-) -> CO2 + Propanoyl-CoA  (cytoplasm)

35. methylmalonate-semialdehyde dehydrogenase (propanol), EC 1.2.1.27
   CoA + NAD+ + Propanal -> H+ + NADH + Propanoyl-CoA  (cytoplasm)
   Genes: g.3231.peg.2097

36. methylmalonate-semialdehyde dehydrogenase (malonic semialdehyde), EC 1.2.1.27
   CoA + 3-oxopropanoate + NAD+ -> Acetyl-CoA + CO2 + NADH  (cytoplasm)
   Genes: g.3231.peg.867

Genes: g.3231.peg.477, g.3231.peg.692, g.3231.peg.1909, 754252.3.888.peg, 754252.3.1323_7.peg, 754252.3.1324_6.peg, g.3231.peg.567, g.3231.peg.447, g.3231.peg.1612, 754252.3.1322.peg, 754252.3.1316.peg, 754252.3.1820.peg, g.3231.peg.1394, 754252.3.1317_18.peg, 754252.3.1318.peg, 754252.3.1311_16.peg, 754252.3.1312_15.peg, g.3231.peg.2201, g.3231.peg.1076, g.3231.peg.1122, g.3231.peg.867, g.3231.peg.2097, 754252.3.496.peg